L-ornithine biosynthesis I in Betaproteobacteria bacterium
Subsystem of Betaproteobacteria_bacterium (AuReMe/HoloInteract), a genome-scale metabolic model of Betaproteobacteria bacterium. It holds 5 reactions and 7 genes.

- N-acetyl-L-ornithine + H2O → L-ornithine + acetate in the cytosol. acetylornithine deacetylase, encoded by IPN24_00450.
- N-acetyl-L-ornithine + 2-oxoglutarate ⇌ L-glutamate + N-acetyl-L-glutamate 5-semialdehyde in the cytosol. acetylornithine/succinyldiaminopimelate transaminase, encoded by IPN24_16845.
- N-acetyl-L-glutamate 5-semialdehyde + NADP+ + phosphate ⇌ H+ + N-acetylglutamyl-phosphate + NADPH in the cytosol. N-acetyl-gamma-glutamyl-phosphate reductase, encoded by IPN24_09005.
- N-acetyl-L-glutamate + ATP ⇌ N-acetylglutamyl-phosphate + ADP in the cytosol. acetylglutamate kinase, encoded by (IPN24_07960) or (IPN24_01480).
- L-glutamate + acetyl-CoA ⇌ H+ + N-acetyl-L-glutamate + coenzyme A in the cytosol. bifunctional glutamate N-acetyltransferase/amino-acid acetyltransferase ArgJ, encoded by (IPN24_08730) or (IPN24_16320).